# Chloroalkane and chloroalkene degradation - Caldicellulosiruptor acetigenus I77R1B
KEGG pathway cki00625
Organism: Caldicellulosiruptor acetigenus I77R1B (Prokaryotes > Bacteria > other Bacillota > Caldicellulosiruptor)
Projected from a reference pathway through KEGG orthologs, so not all of it need apply to this organism.
Class: Metabolism > Xenobiotics biodegradation and metabolism

Reactions:
  trans-3-Chloro-2-propene-1-ol => trans-3-Chloroallyl aldehyde. trans-3-Chloro-2-propene-1-ol + NAD+ <=> trans-3-Chloroallyl aldehyde + NADH + H+ (R05233, EC 1.1.1.1). Catalysed by alcohol dehydrogenase: Calkr_2248; alcohol dehydrogenase: Calkr_0097.
  cis-3-Chloro-2-propene-1-ol => cis-3-Chloroallyl aldehyde. cis-3-Chloro-2-propene-1-ol + NAD+ <=> cis-3-Chloroallyl aldehyde + NADH + H+ (R05234, EC 1.1.1.1). Catalysed by alcohol dehydrogenase: Calkr_2248; alcohol dehydrogenase: Calkr_0097.
  Acetylene => Ethylene. Acetylene + Reduced ferredoxin + 2 H+ + ATP + H2O <=> Ethylene + Oxidized ferredoxin + ADP + Orthophosphate (R05496, EC 1.18.6.1). Catalysed by nitrogenase molybdenum-iron protein alpha chain: Calkr_1795; nitrogenase iron protein NifH: Calkr_1798; nitrogenase molybdenum-iron protein beta chain: Calkr_1794.
